One subsystem of 1465490.0 (lanl/friendlyNets), a genome-scale metabolic model of Parafilimonas terrae: 12 reactions and 49 genes.
The model file names no subsystems; reactions are grouped by the subsystem or pathway that their identifiers have in BiGG, VMH, KEGG or MetaCyc, so a group may be only a fragment of its pathway.

1. Octanoyl-CoA:oxygen 2-oxidoreductase, EC 1.3.3.6, 1.3.99.-, 1.3.99.13
   Octanoyl-CoA + FAD + H+ <-> (2E)-Octenoyl-CoA + FADH2  (cytosol)
   Genes: MBE7204685.1 or MBE7201171.1 or MBE7201762.1 or MBE7203732.1 or MBE7199703.1 or MBE7200490.1 or MBE7196285.1 or MBE7203086.1 or MBE7203057.1 or MBE7198097.1 or MBE7197135.1 or MBE7203866.1 or MBE7202326.1 or MBE7202149.1 or MBE7203815.1 or MBE7202031.1 or MBE7198256.1 or MBE7197648.1

2. (S)-3-Hydroxybutanoyl-CoA:NAD+ oxidoreductase, EC 1.1.1.211, 1.1.1.35
   NAD + (S)-3-Hydroxybutyryl-CoA <-> NADH + H+ + Acetoacetyl-CoA  (cytosol)
   Genes: MBE7203735.1 or MBE7198613.1 or MBE7197650.1 or MBE7197649.1 or MBE7203758.1 or MBE7198589.1 or MBE7199325.1 or MBE7203505.1 or MBE7198788.1 or MBE7203618.1 or MBE7201332.1 or MBE7204166.1 or MBE7199736.1 or MBE7196736.1 or MBE7196243.1 or MBE7203735.1 or MBE7200114.1

3. Acetyl-CoA:acetyl-CoA C-acetyltransferase, EC 2.3.1.9
   2 Acetyl-CoA <-> CoA + Acetoacetyl-CoA  (cytosol)
   Genes: MBE7198586.1 or MBE7199555.1 or MBE7199504.1 or MBE7198785.1 or MBE7203296.1 or MBE7198586.1 or MBE7203092.1 or MBE7199504.1 or MBE7198785.1 or MBE7202498.1 or MBE7202119.1

4. Lauroyl-CoA:(acceptor) 2,3-oxidoreductase, EC 1.3.3.6, 1.3.99.-, 1.3.99.13
   FAD + H+ + Lauroyl-CoA <-> (2E)-Dodecenoyl-CoA + FADH2  (cytosol)
   Genes: MBE7204685.1 or MBE7201171.1 or MBE7201762.1 or MBE7203732.1 or MBE7199703.1 or MBE7200490.1 or MBE7196285.1 or MBE7203086.1 or MBE7203057.1 or MBE7198097.1 or MBE7197135.1 or MBE7203866.1 or MBE7202326.1 or MBE7202149.1 or MBE7203815.1 or MBE7202031.1 or MBE7198256.1 or MBE7197648.1

5. Decanoyl-CoA:(acceptor) 2,3-oxidoreductase, EC 1.3.3.6, 1.3.99.-, 1.3.99.13
   Decanoyl-CoA + FAD + H+ <-> FADH2 + (2E)-Decenoyl-CoA  (cytosol)
   Genes: MBE7204685.1 or MBE7201171.1 or MBE7201762.1 or MBE7203732.1 or MBE7199703.1 or MBE7200490.1 or MBE7196285.1 or MBE7203086.1 or MBE7203057.1 or MBE7198097.1 or MBE7197135.1 or MBE7203866.1 or MBE7202326.1 or MBE7202149.1 or MBE7203815.1 or MBE7202031.1 or MBE7198256.1 or MBE7197648.1

6. Glutaryl-CoA:(acceptor) 2,3-oxidoreductase (decarboxylating), EC 1.3.99.7
   Glutaryl-CoA + FAD + H+ -> CO2 + Crotonyl-CoA + FADH2  (cytosol)
   Genes: MBE7204685.1 or MBE7201171.1 or MBE7201762.1 or MBE7203732.1 or MBE7199703.1 or MBE7200490.1 or MBE7196285.1 or MBE7203086.1 or MBE7203057.1 or MBE7198097.1 or MBE7197135.1 or MBE7203866.1 or MBE7202326.1 or MBE7202149.1 or MBE7203815.1 or MBE7202031.1 or MBE7198256.1 or MBE7198117.1 or MBE7203184.1 or MBE7203733.1 or MBE7199923.1

7. Butanoyl-CoA:oxygen 2-oxidoreductase, EC 1.3.3.6, 1.3.8.1, 1.3.99.-
   Crotonyl-CoA + FADH2 -> FAD + H+ + Butyryl-CoA  (cytosol)
   Genes: MBE7204685.1 or MBE7201171.1 or MBE7201762.1 or MBE7203732.1 or MBE7199703.1 or MBE7200490.1 or MBE7196285.1 or MBE7203086.1 or MBE7203057.1 or MBE7198097.1 or MBE7197135.1 or MBE7203866.1 or MBE7202326.1 or MBE7202149.1 or MBE7203815.1 or MBE7202031.1 or MBE7198256.1 or MBE7200814.1 or MBE7197045.1 or MBE7202335.1 or MBE7197648.1

8. (S)-3-Hydroxybutanoyl-CoA hydro-lyase, EC 4.2.1.-, 4.2.1.17, 4.2.1.55
   (S)-3-Hydroxybutyryl-CoA <-> H2O + Crotonyl-CoA  (cytosol)
   Genes: MBE7203505.1 or MBE7198788.1 or MBE7203618.1 or MBE7201332.1 or MBE7204166.1 or MBE7199736.1 or MBE7196736.1 or MBE7196243.1 or MBE7203735.1 or MBE7200114.1

9. Tetradecanoyl-CoA:(acceptor) 2,3-oxidoreductase, EC 1.3.3.6, 1.3.99.-, 1.3.99.13
   FAD + H+ + Myristoyl-CoA <-> (2E)-Tetradecenoyl-CoA + FADH2  (cytosol)
   Genes: MBE7204685.1 or MBE7201171.1 or MBE7201762.1 or MBE7203732.1 or MBE7199703.1 or MBE7200490.1 or MBE7196285.1 or MBE7203086.1 or MBE7203057.1 or MBE7198097.1 or MBE7197135.1 or MBE7203866.1 or MBE7202326.1 or MBE7202149.1 or MBE7203815.1 or MBE7202031.1 or MBE7198256.1

10. (S)-3-Hydroxybutanoyl-CoA 3-epimerase, EC 5.1.2.3
   (S)-3-Hydroxybutyryl-CoA <-> (R)-3-Hydroxybutanoyl-CoA  (cytosol)
   Genes: MBE7203735.1 or MBE7198613.1 or MBE7198589.1 or MBE7203758.1

11. Palmitoyl-CoA:oxygen 2-oxidoreductase, EC 1.3.3.6, 1.3.8.9, 1.3.99.-
   FAD + H+ + Palmitoyl-CoA <-> FADH2 + (2E)-Hexadecenoyl-CoA  (cytosol)
   Genes: MBE7204685.1 or MBE7201171.1 or MBE7201762.1 or MBE7203732.1 or MBE7199703.1 or MBE7200490.1 or MBE7196285.1 or MBE7203086.1 or MBE7203057.1 or MBE7198097.1 or MBE7197135.1 or MBE7203866.1 or MBE7202326.1 or MBE7202149.1 or MBE7203815.1 or MBE7202031.1 or MBE7198256.1 or MBE7197648.1

12. Hexanoyl-CoA:(acceptor) 2,3-oxidoreductase, EC 1.3.3.6, 1.3.8.1, 1.3.99.-
   FAD + H+ + Hexanoyl-CoA <-> (2E)-Hexenoyl-CoA + FADH2  (cytosol)
   Genes: MBE7204685.1 or MBE7201171.1 or MBE7201762.1 or MBE7203732.1 or MBE7199703.1 or MBE7200490.1 or MBE7196285.1 or MBE7203086.1 or MBE7203057.1 or MBE7198097.1 or MBE7197135.1 or MBE7203866.1 or MBE7202326.1 or MBE7202149.1 or MBE7203815.1 or MBE7202031.1 or MBE7198256.1 or MBE7200814.1 or MBE7197648.1

Genes: MBE7204685.1, MBE7201171.1, MBE7201762.1, MBE7203732.1, MBE7199703.1, MBE7200490.1, MBE7196285.1, MBE7203086.1, MBE7203057.1, MBE7198097.1, MBE7197135.1, MBE7203866.1, MBE7202326.1, MBE7202149.1, MBE7203815.1, MBE7202031.1, MBE7198256.1, MBE7197648.1, MBE7203735.1, MBE7198613.1, MBE7197650.1, MBE7197649.1, MBE7203758.1, MBE7198589.1, MBE7199325.1, MBE7203505.1, MBE7198788.1, MBE7203618.1, MBE7201332.1, MBE7204166.1, MBE7199736.1, MBE7196736.1, MBE7196243.1, MBE7200114.1, MBE7198586.1, MBE7199555.1, MBE7199504.1, MBE7198785.1, MBE7203296.1, MBE7203092.1, MBE7202498.1, MBE7202119.1, MBE7198117.1, MBE7203184.1, MBE7203733.1, MBE7199923.1, MBE7200814.1, MBE7197045.1, MBE7202335.1

Subsystem: Fatty Acid Degradation